# Pantothenate and CoA biosynthesis - Rickettsia rickettsii Colombia
KEGG pathway rrc00770
Organism: Rickettsia rickettsii Colombia (Prokaryotes > Bacteria > Alphaproteobacteria > Rickettsia)
The steps and any description are KEGG's general ones. This genome's genes are matched to them by orthology.
Class: Metabolism > Metabolism of cofactors and vitamins

Reactions
* L-Valine <=> 3-Methyl-2-oxobutanoic acid. L-Valine + 2-Oxoglutarate <=> 3-Methyl-2-oxobutanoic acid + L-Glutamate (R01214, EC 2.6.1.42). Catalysed by branched-chain amino acid aminotransferase: RPL_03330.
* Dephospho-CoA => CoA. ATP + Dephospho-CoA <=> ADP + CoA (R00130, EC 2.7.1.24). Catalysed by dephospho-CoA kinase: coaE (RPL_06205).
* CoA + Apo-[acyl-carrier protein] => Acyl-carrier protein + Adenosine 3',5'-bisphosphate. CoA + Apo-[acyl-carrier protein] <=> Adenosine 3',5'-bisphosphate + Acyl-carrier protein (R01625, EC 2.7.8.7). Catalysed by holo-[acyl-carrier protein] synthase: acpS (RPL_04920).
